One subsystem of 39778.224 (emmamglass/PATHGENN), a genome-scale metabolic model of Veillonella dispar: 4 reactions and 4 genes.
The model file names no subsystems; reactions are grouped by the subsystem or pathway that their identifiers have in BiGG, VMH, KEGG or MetaCyc, so a group may be only a fragment of its pathway.
Identifiers like dalk:DSCA_58830 are KEGG genes, often of other species, which seem to stand in for this genome's matching genes.

- Acrylyl-CoA + FADH2 -> FAD + Propionyl-CoA in the cytosol. Propanoyl-Coa:(Acceptor) 2,3-Oxidoreductase (EC 1.3.99.3), encoded by dalk:DSCA_58830.
- L-Aspartate + H+ -> beta-Alanine + CO2 in the cytosol. L-Aspartate 1-Carboxy-Lyase (Beta-Alanine-Forming) (EC 4.1.1.11, 4.1.1.15), encoded by vdn:NCTC11831_01014.
- beta-Alanine + Pantoate + ATP -> PAN + PPi + AMP + 2 H+ in the cytosol. Pantoate:Beta-Alanine Ligase (Amp-Forming) (EC 6.3.2.1), encoded by vdn:NCTC11831_01013.
- 3-Aminopropanal + H2O + NAD <-> NADH + 2 H+ + beta-Alanine in the cytosol. 3-aminopropanal:NAD+ oxidoreductase (EC 1.2.1.-, 1.2.1.19, 1.2.1.3), encoded by vdn:NCTC11831_01493.

Genes: vdn:NCTC11831_01013, dalk:DSCA_58830, vdn:NCTC11831_01014, vdn:NCTC11831_01493

Subsystem: beta-Alanine metabolism